# Metabolic pathways - Allomicrovenator marinus (part 4 of 6)
KEGG pathway bbae01100
Organism: Allomicrovenator marinus (Prokaryotes > Bacteria > Deltaproteobacteria > Allomicrovenator)
Projected from a reference pathway through KEGG orthologs, so not all of it need apply to this organism.

## Zeaxanthin biosynthesis, lycopene => beta-carotene => zeaxanthin (module M01045, partly present)
3) beta-Carotene => beta-Cryptoxanthin. Reaction R07558. No gene is listed for this step.
4) beta-Cryptoxanthin => Zeaxanthin. Reaction R07559. No gene is listed for this step.

## Further reactions
  Acetyl-[acyl-carrier protein] + Malonyl-[acyl-carrier protein] <=> Acetoacetyl-[acp]. Acetyl-[acyl-carrier protein] + Malonyl-[acyl-carrier protein] <=> Acetoacetyl-[acp] + CO2 + Acyl-carrier protein (R04355, EC 2.3.1.179, 2.3.1.41). Catalysed by 3-oxoacyl-[acyl-carrier-protein] synthase I: FRD01_14265; 3-oxoacyl-[acyl-carrier-protein] synthase II: FRD01_14285.
  Acetoacetyl-[acp] <=> (3R)-3-Hydroxybutanoyl-[acyl-carrier protein]. (3R)-3-Hydroxybutanoyl-[acyl-carrier protein] + NADP+ <=> Acetoacetyl-[acp] + NADPH + H+ (R04533, EC 1.1.1.100). Catalysed by 3-oxoacyl-[acyl-carrier protein] reductase: FRD01_08980, fabG (FRD01_14280).
  But-2-enoyl-[acyl-carrier protein] <=> Butyryl-[acp]. Butyryl-[acp] + NAD+ <=> But-2-enoyl-[acyl-carrier protein] + NADH + H+ (R04429, EC 1.3.1.9). Catalysed by enoyl-[acyl-carrier protein] reductase / trans-2-enoyl-CoA reductase (NAD+): FRD01_11875.
  Butyryl-[acp] + Malonyl-[acyl-carrier protein] <=> 3-Oxohexanoyl-[acp]. Butyryl-[acp] + Malonyl-[acyl-carrier protein] <=> 3-Oxohexanoyl-[acp] + CO2 + Acyl-carrier protein (R04952, EC 2.3.1.179, 2.3.1.41). Catalysed by 3-oxoacyl-[acyl-carrier-protein] synthase I: FRD01_14265; 3-oxoacyl-[acyl-carrier-protein] synthase II: FRD01_14285.
  3-Oxohexanoyl-[acp] <=> (3R)-3-Hydroxyhexanoyl-[acyl-carrier protein]. (3R)-3-Hydroxyhexanoyl-[acyl-carrier protein] + NADP+ <=> 3-Oxohexanoyl-[acp] + NADPH + H+ (R04953, EC 1.1.1.100). Catalysed by 3-oxoacyl-[acyl-carrier protein] reductase: FRD01_08980, fabG.
  trans-Hex-2-enoyl-[acp] <=> Hexanoyl-[acp]. Hexanoyl-[acp] + NAD+ <=> trans-Hex-2-enoyl-[acp] + NADH + H+ (R04955, EC 1.3.1.9). Catalysed by enoyl-[acyl-carrier protein] reductase / trans-2-enoyl-CoA reductase (NAD+): FRD01_11875.
  Hexanoyl-[acp] + Malonyl-[acyl-carrier protein] <=> 3-Oxooctanoyl-[acp]. Hexanoyl-[acp] + Malonyl-[acyl-carrier protein] <=> 3-Oxooctanoyl-[acp] + CO2 + Acyl-carrier protein (R04957, EC 2.3.1.179, 2.3.1.41). Catalysed by 3-oxoacyl-[acyl-carrier-protein] synthase I: FRD01_14265; 3-oxoacyl-[acyl-carrier-protein] synthase II: FRD01_14285.
  3-Oxooctanoyl-[acp] <=> (3R)-3-Hydroxyoctanoyl-[acyl-carrier protein]. (3R)-3-Hydroxyoctanoyl-[acyl-carrier protein] + NADP+ <=> 3-Oxooctanoyl-[acp] + NADPH + H+ (R04536, EC 1.1.1.100). Catalysed by 3-oxoacyl-[acyl-carrier protein] reductase: FRD01_08980, fabG.
  trans-Oct-2-enoyl-[acp] <=> Octanoyl-[acp]. Octanoyl-[acp] + NAD+ <=> trans-Oct-2-enoyl-[acp] + NADH + H+ (R04958, EC 1.3.1.9). Catalysed by enoyl-[acyl-carrier protein] reductase / trans-2-enoyl-CoA reductase (NAD+): FRD01_11875.
  Octanoyl-[acp] + Malonyl-[acyl-carrier protein] <=> 3-Oxodecanoyl-[acp]. Octanoyl-[acp] + Malonyl-[acyl-carrier protein] <=> 3-Oxodecanoyl-[acp] + CO2 + Acyl-carrier protein (R04960, EC 2.3.1.179, 2.3.1.41). Catalysed by 3-oxoacyl-[acyl-carrier-protein] synthase I: FRD01_14265; 3-oxoacyl-[acyl-carrier-protein] synthase II: FRD01_14285.
  3-Oxodecanoyl-[acp] <=> (3R)-3-Hydroxydecanoyl-[acyl-carrier protein]. (3R)-3-Hydroxydecanoyl-[acyl-carrier protein] + NADP+ <=> 3-Oxodecanoyl-[acp] + NADPH (R04534, EC 1.1.1.100). Catalysed by 3-oxoacyl-[acyl-carrier protein] reductase: FRD01_08980, fabG.
  trans-Dec-2-enoyl-[acp] <=> Decanoyl-[acp]. Decanoyl-[acp] + NAD+ <=> trans-Dec-2-enoyl-[acp] + NADH + H+ (R04961, EC 1.3.1.9). Catalysed by enoyl-[acyl-carrier protein] reductase / trans-2-enoyl-CoA reductase (NAD+): FRD01_11875.
  Decanoyl-[acp] + Malonyl-[acyl-carrier protein] <=> 3-Oxododecanoyl-[acp]. Decanoyl-[acp] + Malonyl-[acyl-carrier protein] <=> 3-Oxododecanoyl-[acp] + CO2 + Acyl-carrier protein (R04963, EC 2.3.1.179, 2.3.1.41). Catalysed by 3-oxoacyl-[acyl-carrier-protein] synthase I: FRD01_14265; 3-oxoacyl-[acyl-carrier-protein] synthase II: FRD01_14285.
  3-Oxododecanoyl-[acp] <=> (3R)-3-Hydroxydodecanoyl-[acyl-carrier protein]. (3R)-3-Hydroxydodecanoyl-[acyl-carrier protein] + NADP+ <=> 3-Oxododecanoyl-[acp] + NADPH + H+ (R04964, EC 1.1.1.100). Catalysed by 3-oxoacyl-[acyl-carrier protein] reductase: FRD01_08980, fabG.
  trans-Dodec-2-enoyl-[acp] <=> Dodecanoyl-[acyl-carrier protein]. Dodecanoyl-[acyl-carrier protein] + NAD+ <=> trans-Dodec-2-enoyl-[acp] + NADH + H+ (R04724, EC 1.3.1.9). Catalysed by enoyl-[acyl-carrier protein] reductase / trans-2-enoyl-CoA reductase (NAD+): FRD01_11875.
  Dodecanoyl-[acyl-carrier protein] + Malonyl-[acyl-carrier protein] <=> 3-Oxotetradecanoyl-[acp]. Dodecanoyl-[acyl-carrier protein] + Malonyl-[acyl-carrier protein] <=> 3-Oxotetradecanoyl-[acp] + CO2 + Acyl-carrier protein (R04726, EC 2.3.1.179, 2.3.1.41). Catalysed by 3-oxoacyl-[acyl-carrier-protein] synthase I: FRD01_14265; 3-oxoacyl-[acyl-carrier-protein] synthase II: FRD01_14285.
  3-Oxotetradecanoyl-[acp] <=> (3R)-3-Hydroxytetradecanoyl-[acyl-carrier protein]. (3R)-3-Hydroxytetradecanoyl-[acyl-carrier protein] + NADP+ <=> 3-Oxotetradecanoyl-[acp] + NADPH + H+ (R04566, EC 1.1.1.100). Catalysed by 3-oxoacyl-[acyl-carrier protein] reductase: FRD01_08980, fabG.
  trans-Tetradec-2-enoyl-[acp] <=> Tetradecanoyl-[acp]. Tetradecanoyl-[acp] + NAD+ <=> trans-Tetradec-2-enoyl-[acp] + NADH + H+ (R04966, EC 1.3.1.9). Catalysed by enoyl-[acyl-carrier protein] reductase / trans-2-enoyl-CoA reductase (NAD+): FRD01_11875.
  Tetradecanoyl-[acp] + Malonyl-[acyl-carrier protein] <=> 3-Oxohexadecanoyl-[acp]. Tetradecanoyl-[acp] + Malonyl-[acyl-carrier protein] <=> 3-Oxohexadecanoyl-[acp] + CO2 + Acyl-carrier protein (R04968, EC 2.3.1.179, 2.3.1.41). Catalysed by 3-oxoacyl-[acyl-carrier-protein] synthase I: FRD01_14265; 3-oxoacyl-[acyl-carrier-protein] synthase II: FRD01_14285.
  3-Oxohexadecanoyl-[acp] <=> (3R)-3-Hydroxypalmitoyl-[acyl-carrier protein]. (3R)-3-Hydroxypalmitoyl-[acyl-carrier protein] + NADP+ <=> 3-Oxohexadecanoyl-[acp] + NADPH + H+ (R04543, EC 1.1.1.100). Catalysed by 3-oxoacyl-[acyl-carrier protein] reductase: FRD01_08980, fabG.
  trans-Hexadec-2-enoyl-[acp] <=> Hexadecanoyl-[acp]. Hexadecanoyl-[acp] + NAD+ <=> trans-Hexadec-2-enoyl-[acp] + NADH + H+ (R04969, EC 1.3.1.9). Catalysed by enoyl-[acyl-carrier protein] reductase / trans-2-enoyl-CoA reductase (NAD+): FRD01_11875.
  Acetyl-CoA <=> Malonyl-CoA. ATP + Acetyl-CoA + HCO3- <=> ADP + Orthophosphate + Malonyl-CoA (R00742, EC 6.4.1.2). Catalysed by acetyl-CoA carboxylase, biotin carboxylase subunit: FRD01_02620, accC (FRD01_19565); acetyl-CoA carboxylase biotin carboxyl carrier protein: FRD01_02625.
  3-Hydroxypropionyl-CoA <=> Propenoyl-CoA. 3-Hydroxypropionyl-CoA <=> Propenoyl-CoA + H2O (R03045, EC 4.2.1.17). Catalysed by 3-hydroxyacyl-CoA dehydrogenase / enoyl-CoA hydratase / 3-hydroxybutyryl-CoA epimerase: fadJ.
  OPC8-CoA <=> trans-2-Enoyl-OPC8-CoA. OPC8-CoA + FAD <=> trans-2-Enoyl-OPC8-CoA + FADH2 (R07888, EC 1.3.3.6). Catalysed by acyl-CoA oxidase: FRD01_09985.
  3-Oxo-OPC8-CoA <=> OPC6-CoA. OPC6-CoA + Acetyl-CoA <=> CoA + 3-Oxo-OPC8-CoA (R07891, EC 2.3.1.16). Catalysed by acetyl-CoA acyltransferase: FRD01_06855, FRD01_08630, FRD01_23250.
  OPC6-CoA <=> trans-2-Enoyl-OPC6-CoA. OPC6-CoA + FAD <=> trans-2-Enoyl-OPC6-CoA + FADH2 (R07892, EC 1.3.3.6). Catalysed by acyl-CoA oxidase: FRD01_09985.
  3-Oxo-OPC6-CoA <=> OPC4-CoA. OPC4-CoA + Acetyl-CoA <=> CoA + 3-Oxo-OPC6-CoA (R07895, EC 2.3.1.16). Catalysed by acetyl-CoA acyltransferase: FRD01_06855, FRD01_08630, FRD01_23250.
  OPC4-CoA <=> trans-2-Enoyl-OPC4-CoA. OPC4-CoA + FAD <=> trans-2-Enoyl-OPC4-CoA + FADH2 (R07896, EC 1.3.3.6). Catalysed by acyl-CoA oxidase: FRD01_09985.
  3-Oxo-OPC4-CoA <=> (+)-7-Isojasmonic acid CoA. (+)-7-Isojasmonic acid CoA + Acetyl-CoA <=> CoA + 3-Oxo-OPC4-CoA (R07899, EC 2.3.1.16). Catalysed by acetyl-CoA acyltransferase: FRD01_06855, FRD01_08630, FRD01_23250.
  (2S)-Ethylmalonyl-CoA <=> (2R)-Ethylmalonyl-CoA (R09979, EC 5.1.99.1). Catalysed by methylmalonyl-CoA/ethylmalonyl-CoA epimerase: mce.
  2-Oxoglutarate <=> L-Glutamate. L-Glutamate + NADP+ + H2O <=> 2-Oxoglutarate + Ammonia + NADPH + H+ (R00248, EC 1.4.1.3). Catalysed by glutamate dehydrogenase (NAD(P)+): FRD01_04400.
  D-Erythrose 4-phosphate + Glycerone phosphate <=> Sedoheptulose 1,7-bisphosphate. Sedoheptulose 1,7-bisphosphate <=> Glycerone phosphate + D-Erythrose 4-phosphate (R01829, EC 4.1.2.13). Catalysed by fructose-bisphosphate aldolase, class I: FRD01_08180.
  (S)-3-Methyl-2-oxopentanoic acid <=> L-Isoleucine. L-Isoleucine + 2-Oxoglutarate <=> (S)-3-Methyl-2-oxopentanoic acid + L-Glutamate (R02199, EC 2.6.1.42). Catalysed by branched-chain amino acid aminotransferase: FRD01_01860, FRD01_08185.
  5-Oxopentanoate <=> Glutarate. 5-Oxopentanoate + NAD+ + H2O <=> Glutarate + NADH + H+ (R02401, EC 1.2.1.20). Catalysed by succinate-semialdehyde dehydrogenase / glutarate-semialdehyde dehydrogenase: FRD01_11025.
  L-Serine <=> Hydroxypyruvate. L-Serine + Glyoxylate <=> Hydroxypyruvate + Glycine (R00588, EC 2.6.1.45). Catalysed by alanine-glyoxylate transaminase / serine-glyoxylate transaminase / serine-pyruvate transaminase: FRD01_06330.
  alpha-D-Glucose 6-phosphate <=> beta-D-Glucose 6-phosphate (R02739, EC 5.3.1.9). Catalysed by glucose-6-phosphate isomerase: FRD01_17940.
  Glyoxylate + L-Glutamate <=> 2-Oxoglutarate + Glycine. Glycine + 2-Oxoglutarate <=> Glyoxylate + L-Glutamate (R00372, EC 2.6.1.44). Catalysed by alanine-glyoxylate transaminase / serine-glyoxylate transaminase / serine-pyruvate transaminase: FRD01_06330.
  Glyoxylate <=> Glycine. L-Alanine + Glyoxylate <=> Pyruvate + Glycine (R00369, EC 2.6.1.44). Catalysed by alanine-glyoxylate transaminase / serine-glyoxylate transaminase / serine-pyruvate transaminase: FRD01_06330.
  Malonyl-[acp] methyl ester <=> 3-Ketoglutaryl-[acp] methyl ester. Malonyl-[acp] methyl ester + Malonyl-[acyl-carrier protein] <=> 3-Ketoglutaryl-[acp] methyl ester + CO2 + Acyl-carrier protein (R10115, EC 2.3.1.179, 2.3.1.41). Catalysed by 3-oxoacyl-[acyl-carrier-protein] synthase I: FRD01_14265; 3-oxoacyl-[acyl-carrier-protein] synthase II: FRD01_14285.
  3-Ketoglutaryl-[acp] methyl ester <=> 3-Hydroxyglutaryl-[acp] methyl ester. 3-Ketoglutaryl-[acp] methyl ester + NADPH + H+ <=> 3-Hydroxyglutaryl-[acp] methyl ester + NADP+ (R10116, EC 1.1.1.100). Catalysed by 3-oxoacyl-[acyl-carrier protein] reductase: FRD01_08980, fabG.
  Glutaryl-[acp] methyl ester <=> 3-Ketopimeloyl-[acp] methyl ester. Glutaryl-[acp] methyl ester + Malonyl-[acyl-carrier protein] <=> 3-Ketopimeloyl-[acp] methyl ester + CO2 + Acyl-carrier protein (R10119, EC 2.3.1.179, 2.3.1.41). Catalysed by 3-oxoacyl-[acyl-carrier-protein] synthase I: FRD01_14265; 3-oxoacyl-[acyl-carrier-protein] synthase II: FRD01_14285.
  3-Ketopimeloyl-[acp] methyl ester <=> 3-Hydroxypimeloyl-[acp] methyl ester. 3-Ketopimeloyl-[acp] methyl ester + NADPH + H+ <=> 3-Hydroxypimeloyl-[acp] methyl ester + NADP+ (R10120, EC 1.1.1.100). Catalysed by 3-oxoacyl-[acyl-carrier protein] reductase: FRD01_08980, fabG.
  Uridine <=> alpha-D-Ribose 1-phosphate. Uridine + Orthophosphate <=> Uracil + alpha-D-Ribose 1-phosphate (R01876, EC 2.4.2.2). Catalysed by pyrimidine-nucleoside phosphorylase: FRD01_13560.
  D-Ribulose 1-phosphate <=> Glycerone phosphate. D-Ribulose 1-phosphate <=> Glycerone phosphate + Glycolaldehyde (R12696, EC 4.1.2.17). Catalysed by L-fuculose-phosphate aldolase: FRD01_01660.
  2-Methoxy-6-all-trans-polyprenyl-1,4-benzoquinol <=> 5-Methoxy-2-methyl-3-(all-trans-polyprenyl)benzene-1,4-diol. S-Adenosyl-L-methionine + 2-Methoxy-6-all-trans-polyprenyl-1,4-benzoquinol <=> S-Adenosyl-L-homocysteine + 5-Methoxy-2-methyl-3-(all-trans-polyprenyl)benzene-1,4-diol (R09737, EC 2.1.1.201). Catalysed by demethylmenaquinone methyltransferase / 2-methoxy-6-polyprenyl-1,4-benzoquinol methylase: ubiE.
  D-Glucuronate <=> L-Gulonate. L-Gulonate + NADP+ <=> D-Glucuronate + NADPH + H+ (R01481, EC 1.1.1.2). Catalysed by alcohol dehydrogenase (NADP+): FRD01_19715.
  Cob(II)yrinate a,c diamide <=> Adenosyl cobyrinate a,c diamide. 2 ATP + 2 Cob(II)yrinate a,c diamide + [Reduced NADPH---hemoprotein reductase] <=> 2 Triphosphate + 2 Adenosyl cobyrinate a,c diamide + [Oxidized NADPH---hemoprotein reductase] (R12184, EC 2.5.1.17). Catalysed by cob(I)alamin adenosyltransferase: FRD01_19740.
  2-(1,2-Epoxy-1,2-dihydrophenyl)acetyl-CoA <=> 2-Oxepin-2(3H)-ylideneacetyl-CoA (R09837, EC 5.3.3.18). Catalysed by 2-(1,2-epoxy-1,2-dihydrophenyl)acetyl-CoA isomerase: FRD01_00585, FRD01_20415.
  3-Oxo-5,6-dehydrosuberyl-CoA <=> 5-Carboxy-2-pentenoyl-CoA. 3-Oxo-5,6-dehydrosuberyl-CoA + CoA <=> 5-Carboxy-2-pentenoyl-CoA + Acetyl-CoA (R09839, EC 2.3.1.223). Catalysed by 2-(1,2-epoxy-1,2-dihydrophenyl)acetyl-CoA isomerase: FRD01_00585, FRD01_20415.
  5-Carboxy-2-pentenoyl-CoA <=> (3S)-3-Hydroxyadipyl-CoA. 5-Carboxy-2-pentenoyl-CoA + H2O <=> (3S)-3-Hydroxyadipyl-CoA (R06942, EC 4.2.1.17). Catalysed by 3-hydroxyacyl-CoA dehydrogenase / enoyl-CoA hydratase / 3-hydroxybutyryl-CoA epimerase: fadJ.
  (3S)-3-Hydroxyadipyl-CoA <=> 3-Oxoadipyl-CoA. (3S)-3-Hydroxyadipyl-CoA + NAD+ <=> 3-Oxoadipyl-CoA + NADH + H+ (R06941, EC 1.1.1.157, 1.1.1.35). Catalysed by 3-hydroxybutyryl-CoA dehydrogenase: FRD01_02140; 3-hydroxyacyl-CoA dehydrogenase / enoyl-CoA hydratase / 3-hydroxybutyryl-CoA epimerase: fadJ.
  3-Oxoadipyl-CoA <=> Succinyl-CoA. Succinyl-CoA + Acetyl-CoA <=> CoA + 3-Oxoadipyl-CoA (R00829, EC 2.3.1.16). Catalysed by acetyl-CoA acyltransferase: FRD01_06855, FRD01_08630, FRD01_23250.
  3,4-Dihydroxy-L-phenylalanine <=> 4,5-seco-Dopa. 3,4-Dihydroxy-L-phenylalanine + Oxygen <=> 4,5-seco-Dopa (R08836, EC 1.13.11.-). Catalysed by 4,5-DOPA dioxygenase extradiol: ygiD (FRD01_06640).
  Oxaloacetate <=> Phosphoenolpyruvate. ATP + Oxaloacetate <=> ADP + Phosphoenolpyruvate + CO2 (R00341, EC 4.1.1.49). Catalysed by phosphoenolpyruvate carboxykinase (ATP): pckA (FRD01_18755).
  Oxaloacetate <=> L-Aspartate. L-Aspartate + 2-Oxoglutarate <=> Oxaloacetate + L-Glutamate (R00355, EC 2.6.1.1). Catalysed by aspartate aminotransferase: FRD01_06270, FRD01_11650, FRD01_23950.
  (6Z,9Z,12Z,15Z,18Z,21Z)-Tetracosahexaenoyl-CoA => (2E,6Z,9Z,12Z,15Z,18Z,21Z)-Tetracosaheptaenoyl-CoA. (6Z,9Z,12Z,15Z,18Z,21Z)-Tetracosahexaenoyl-CoA + Oxygen <=> (2E,6Z,9Z,12Z,15Z,18Z,21Z)-Tetracosaheptaenoyl-CoA + Hydrogen peroxide (R07934, EC 1.3.3.6). Catalysed by acyl-CoA oxidase: FRD01_09985.
  (6Z,9Z,12Z,15Z,18Z)-Tetracosapentaenoyl-CoA => (2E,6Z,9Z,12Z,15Z,18Z)-Tetracosahexaenoyl-CoA. (6Z,9Z,12Z,15Z,18Z)-Tetracosapentaenoyl-CoA + Oxygen <=> (2E,6Z,9Z,12Z,15Z,18Z)-Tetracosahexaenoyl-CoA + Hydrogen peroxide (R07950, EC 1.3.3.6). Catalysed by acyl-CoA oxidase: FRD01_09985.
  Anthraniloyl-CoA <=> 2-Methylquinolin-4-ol. Anthraniloyl-CoA + 2 Malonyl-CoA <=> 2-Methylquinolin-4-ol + 3 CO2 + 3 CoA (R12049, EC 2.3.1.-). Catalysed by acyl carrier protein: FRD01_14260, FRD01_23180.
  Nitrite <=> Nitric oxide. Nitric oxide + H2O + Ferricytochrome c <=> Nitrite + Ferrocytochrome c + H+ (R00783, EC 1.7.2.1). Catalysed by nitrite reductase (NO-forming): nirK (FRD01_05535); nitrite reductase (NO-forming) / hydroxylamine reductase: FRD01_22920.
  Nitrite <=> Nitric oxide. Nitric oxide + H2O + Oxidized azurin <=> Nitrite + Reduced azurin + H+ (R00785, EC 1.7.2.1). Catalysed by nitrite reductase (NO-forming): nirK; nitrite reductase (NO-forming) / hydroxylamine reductase: FRD01_22920.
  Phosphoenolpyruvate + D-Erythrose 4-phosphate <=> 2-Dehydro-3-deoxy-D-arabino-heptonate 7-phosphate. Phosphoenolpyruvate + D-Erythrose 4-phosphate + H2O <=> 2-Dehydro-3-deoxy-D-arabino-heptonate 7-phosphate + Orthophosphate (R01826, EC 2.5.1.54). Catalysed by 3-deoxy-7-phosphoheptulonate synthase: aroF (FRD01_09930).
  2-Dehydro-3-deoxy-D-arabino-heptonate 7-phosphate <=> 3-Dehydroquinate. 2-Dehydro-3-deoxy-D-arabino-heptonate 7-phosphate <=> 3-Dehydroquinate + Orthophosphate (R03083, EC 4.2.3.4). Catalysed by 3-dehydroquinate synthase: FRD01_15380.
  5-O-(1-Carboxyvinyl)-3-phosphoshikimate <=> Chorismate. 5-O-(1-Carboxyvinyl)-3-phosphoshikimate <=> Chorismate + Orthophosphate (R01714, EC 4.2.3.5). Catalysed by chorismate synthase: aroC (FRD01_23630).
  Acetate <=> Acetyl phosphate. ATP + Acetate <=> ADP + Acetyl phosphate (R00315, EC 2.7.2.1). Catalysed by acetate kinase: FRD01_13610.
  Acetate <=> Acetyl-CoA. ATP + Acetate + CoA <=> AMP + Diphosphate + Acetyl-CoA (R00235, EC 6.2.1.1). Catalysed by acetyl-CoA synthetase: acs (FRD01_10515).
  2-Aminomuconate semialdehyde <=> 2-Aminomuconate. 2-Aminomuconate semialdehyde + NAD+ + H2O <=> 2-Aminomuconate + H+ + NADH (R03889, EC 1.2.1.32). Catalysed by aminomuconate-semialdehyde/2-hydroxymuconate-6-semialdehyde dehydrogenase: FRD01_09595.
  5,10-Methylenetetrahydrofolate <=> 5-Methyltetrahydrofolate. 5-Methyltetrahydrofolate + NAD+ <=> 5,10-Methylenetetrahydrofolate + NADH + H+ (R07168, EC 1.5.1.54). Catalysed by methionine synthase / methylenetetrahydrofolate reductase (NADH): FRD01_07740.
  Thiamin monophosphate <=> Thiamine. Thiamin monophosphate + H2O <=> Thiamine + Orthophosphate (R02135, EC 3.1.3.1, 3.1.3.100). Catalysed by alkaline phosphatase: FRD01_18420; ribosome biogenesis GTPase / thiamine phosphate phosphatase: rsgA (FRD01_06535).
  L-Threonine <=> 2-Oxobutanoate. L-Threonine <=> 2-Oxobutanoate + Ammonia (R00996, EC 4.3.1.19). Catalysed by threonine dehydratase: FRD01_08170.
  L-Cystathionine <=> L-Cysteine. L-Cystathionine + H2O <=> L-Cysteine + Ammonia + 2-Oxobutanoate (R01001, EC 4.4.1.1). Catalysed by cystathionine gamma-lyase: FRD01_21680.
  7,8-Dihydroneopterin 3'-triphosphate <=> 6-Pyruvoyltetrahydropterin. 7,8-Dihydroneopterin 3'-triphosphate <=> 6-Pyruvoyltetrahydropterin + Triphosphate (R04286, EC 4.2.3.12). Catalysed by 6-pyruvoyltetrahydropterin/6-carboxytetrahydropterin synthase: queD.
  Chorismate <=> Anthranilate. Chorismate + Ammonia <=> Anthranilate + Pyruvate + H2O (R00985, EC 4.1.3.27). Catalysed by anthranilate synthase component II: FRD01_01865.
  Chorismate <=> Anthranilate. Chorismate + L-Glutamine <=> Anthranilate + Pyruvate + L-Glutamate (R00986, EC 4.1.3.27). Catalysed by anthranilate synthase component II: FRD01_01865.
  1-(2-Carboxyphenylamino)-1-deoxy-D-ribulose 5-phosphate <=> Indoleglycerol phosphate. 1-(2-Carboxyphenylamino)-1-deoxy-D-ribulose 5-phosphate <=> Indoleglycerol phosphate + CO2 + H2O (R03508, EC 4.1.1.48). Catalysed by indole-3-glycerol phosphate synthase: FRD01_07345.
  (2R)-3-Sulfolactate <=> 3-Sulfopyruvate. (2R)-3-Sulfolactate + NAD+ <=> 3-Sulfopyruvate + NADH + H+ (R07136, EC 1.1.1.37). Catalysed by malate dehydrogenase: FRD01_16590.
  N-Acetylornithine <=> L-Ornithine. N-Acetylornithine + H2O <=> Acetate + L-Ornithine (R00669, EC 3.5.1.16). Catalysed by acetylornithine deacetylase: FRD01_16245.
  L-Aspartate 4-semialdehyde <=> L-2,4-Diaminobutanoate. L-Glutamate + L-Aspartate 4-semialdehyde <=> 2-Oxoglutarate + L-2,4-Diaminobutanoate (R06977, EC 2.6.1.76). Catalysed by diaminobutyrate-2-oxoglutarate transaminase: FRD01_17780.
  Propanoyl-CoA <=> Propenoyl-CoA. Propanoyl-CoA + Oxygen <=> Propenoyl-CoA + Hydrogen peroxide (R12356, EC 1.3.3.6). Catalysed by acyl-CoA oxidase: FRD01_09985.
  3-Oxopropanoate <=> Acetyl-CoA. 3-Oxopropanoate + CoA + NAD+ <=> Acetyl-CoA + CO2 + NADH + H+ (R00705, EC 1.2.1.18, 1.2.1.27). Catalysed by malonate-semialdehyde dehydrogenase (acetylating) / methylmalonate-semialdehyde dehydrogenase: FRD01_15775.
  3-Oxopropanoate <=> Acetyl-CoA. 3-Oxopropanoate + CoA + NADP+ <=> Acetyl-CoA + CO2 + NADPH + H+ (R00706, EC 1.2.1.18). Catalysed by malonate-semialdehyde dehydrogenase (acetylating) / methylmalonate-semialdehyde dehydrogenase: FRD01_15775.
  N-Acylsphingosine <=> Sphingosine. N-Acylsphingosine + H2O <=> Fatty acid + Sphingosine (R01494, EC 3.5.1.23). Catalysed by neutral ceramidase: FRD01_05845.
  Acetyl-CoA + Malonyl-[acyl-carrier protein] <=> Acetoacetyl-[acp]. Acetyl-CoA + Malonyl-[acyl-carrier protein] <=> Acetoacetyl-[acp] + CoA + CO2 (R10707, EC 2.3.1.180). Catalysed by 3-oxoacyl-[acyl-carrier-protein] synthase III: FRD01_17360.
  L-Serine <=> Pyruvate. L-Serine <=> Pyruvate + Ammonia (R00220, EC 4.3.1.19). Catalysed by threonine dehydratase: FRD01_08170.
  8-Amino-7-(carboxyamino)nonanoate <=> Dethiobiotin. 8-Amino-7-(carboxyamino)nonanoate + ATP <=> Dethiobiotin + ADP + Orthophosphate (R12934, EC 6.3.3.3). Catalysed by dethiobiotin synthetase: bioD.
  UDP-N-acetyl-2-amino-2-deoxy-D-glucuronate <=> UDP-2-acetamido-2-deoxy-alpha-D-ribo-hex-3-uluronate. UDP-N-acetyl-2-amino-2-deoxy-D-glucuronate + NAD+ <=> UDP-2-acetamido-2-deoxy-alpha-D-ribo-hex-3-uluronate + NADH + H+ (R10140, EC 1.1.1.335). Catalysed by UDP-N-acetyl-2-amino-2-deoxyglucuronate dehydrogenase: FRD01_13735.
  gamma-Carotene <=> 1'-Hydroxy-gamma-carotene. gamma-Carotene + H2O <=> 1'-Hydroxy-gamma-carotene (R07516, EC 4.2.1.131). Catalysed by carotenoid 1,2-hydratase: FRD01_09570.
  1D-myo-Inositol 3-phosphate <=> myo-Inositol. 1D-myo-Inositol 3-phosphate + H2O <=> myo-Inositol + Orthophosphate (R01187, EC 3.1.3.25). Catalysed by myo-inositol-1(or 4)-monophosphatase: FRD01_03530, FRD01_17865.
  (S)-Malate <=> Pyruvate + CO2. (S)-Malate + NADP+ <=> Pyruvate + CO2 + NADPH + H+ (R00216, EC 1.1.1.40). Catalysed by malate dehydrogenase (oxaloacetate-decarboxylating)(NADP+): FRD01_02740.
  Sulfate <=> Adenylyl sulfate. ATP + Sulfate <=> Diphosphate + Adenylyl sulfate (R00529, EC 2.7.7.4). Catalysed by sulfate adenylyltransferase subunit 2: cysD (FRD01_08740).
  Adenylyl sulfate <=> 3'-Phosphoadenylyl sulfate. ATP + Adenylyl sulfate <=> ADP + 3'-Phosphoadenylyl sulfate (R00509, EC 2.7.1.25). Catalysed by adenylylsulfate kinase: cysC (FRD01_10830).
  UDP-alpha-D-galactose <=> UDP-glucose. UDP-glucose <=> UDP-alpha-D-galactose (R00291, EC 5.1.3.2). Catalysed by UDP-glucose 4-epimerase: FRD01_03755, FRD01_10520.
  2-Oxo-2,3-dihydrofuran-5-acetate <=> 3-Oxoadipate. 2-Oxo-2,3-dihydrofuran-5-acetate + H2O <=> 3-Oxoadipate (R02991, EC 3.1.1.24). Catalysed by 3-oxoadipate enol-lactonase: FRD01_04090.
  sn-Glycerol 3-phosphate <=> 1-Acyl-sn-glycerol 3-phosphate. sn-Glycerol 3-phosphate + Acyl-CoA <=> 1-Acyl-sn-glycerol 3-phosphate + CoA (R00851, EC 2.3.1.15). Catalysed by glycerol-3-phosphate O-acyltransferase: FRD01_08950.
  1-Acyl-sn-glycerol 3-phosphate <=> Phosphatidate. Phosphatidate + CoA <=> 1-Acyl-sn-glycerol 3-phosphate + Acyl-CoA (R02241, EC 2.3.1.51). Catalysed by 1-acyl-sn-glycerol-3-phosphate acyltransferase: FRD01_18810, FRD01_20475.
  (S)-1-Pyrroline-5-carboxylate <=> L-Proline. L-Proline + NAD+ <=> (S)-1-Pyrroline-5-carboxylate + NADH + H+ (R01248, EC 1.5.1.2). Catalysed by pyrroline-5-carboxylate reductase: proC.
  delta-Carotene <=> alpha-Carotene (R06962, EC 5.5.1.19). Catalysed by lycopene beta-cyclase: FRD01_19735.
  3-(Methylthio)propanoyl-CoA <=> 3-(Methylthio)acryloyl-CoA. 3-(Methylthio)propanoyl-CoA + Acceptor <=> 3-(Methylthio)acryloyl-CoA + Reduced acceptor (R11130, EC 1.3.99.41). Catalysed by 3-(methylsulfanyl)propanoyl-CoA dehydrogenase: FRD01_23460.
  beta-Carotene <=> Echinenone. beta-Carotene + 2 Reduced acceptor + 2 Oxygen <=> Echinenone + 2 Acceptor + 3 H2O (R05345, EC 1.14.99.63). Catalysed by beta-carotene/zeaxanthin 4-ketolase: FRD01_08870.
  Echinenone <=> Canthaxanthin. Echinenone + 2 Reduced acceptor + 2 Oxygen <=> Canthaxanthin + 2 Acceptor + 3 H2O (R07563, EC 1.14.99.63). Catalysed by beta-carotene/zeaxanthin 4-ketolase: FRD01_08870.
  N-Acetylmuramate <=> N-Acetylmuramic acid alpha-1-phosphate. N-Acetylmuramate + ATP <=> N-Acetylmuramic acid alpha-1-phosphate + ADP (R11024, EC 2.7.1.221). Catalysed by N-acetylmuramate 1-kinase: FRD01_11035.
  3-Phospho-D-glycerate <=> 3-Phosphonooxypyruvate. 3-Phospho-D-glycerate + NAD+ <=> 3-Phosphonooxypyruvate + NADH + H+ (R01513, EC 1.1.1.95). Catalysed by D-3-phosphoglycerate dehydrogenase / 2-oxoglutarate reductase: FRD01_19575.
  Phenylpyruvate <=> L-Phenylalanine. L-Phenylalanine + 2-Oxoglutarate <=> Phenylpyruvate + L-Glutamate (R00694, EC 2.6.1.1, 2.6.1.9). Catalysed by aspartate aminotransferase: FRD01_06270, FRD01_11650, FRD01_23950; histidinol-phosphate aminotransferase: FRD01_05295, FRD01_08265, hisC.
  Succinate semialdehyde <=> Succinate. Succinate semialdehyde + NAD+ + H2O <=> Succinate + NADH + H+ (R00713, EC 1.2.1.16). Catalysed by succinate-semialdehyde dehydrogenase / glutarate-semialdehyde dehydrogenase: FRD01_11025.
  Succinate semialdehyde <=> Succinate. Succinate semialdehyde + NADP+ + H2O <=> Succinate + NADPH + H+ (R00714, EC 1.2.1.16, 1.2.1.79). Catalysed by succinate-semialdehyde dehydrogenase / glutarate-semialdehyde dehydrogenase: FRD01_11025.
  12,18-Didecarboxysiroheme <=> Fe-coproporphyrin III (R12001). Catalysed by Fe-coproporphyrin III synthase: FRD01_00700.
  2,4-Diacetamido-2,4,6-trideoxy-D-mannopyranose <=> N,N'-Diacetyllegionaminate. 2,4-Diacetamido-2,4,6-trideoxy-D-mannopyranose + Phosphoenolpyruvate + H2O <=> N,N'-Diacetyllegionaminate + Orthophosphate (R10304, EC 2.5.1.101). Catalysed by N,N'-diacetyllegionaminate synthase: neuB (FRD01_15935).
  Sphingosine 1-phosphate <=> Ethanolamine phosphate. Sphingosine 1-phosphate <=> Ethanolamine phosphate + Hexadecenal (R06516, EC 4.1.2.27). Catalysed by sphinganine-1-phosphate aldolase: FRD01_05180.
  Hexadecanoic acid <=> Palmitoyl-CoA. ATP + Hexadecanoic acid + CoA <=> AMP + Palmitoyl-CoA + Diphosphate (R01280, EC 6.2.1.3). Catalysed by long-chain-fatty-acid---CoA ligase: FRD01_01700, FRD01_06050, FRD01_08345, FRD01_09030, FRD01_09265, FRD01_12555, FRD01_18030.
  Ubiquinone + NADH + H+ => Ubiquinol + NAD+. Ubiquinone + NADH + H+ + 4 H+ <=> Ubiquinol + NAD+ + 4 H+ (R11945, EC 7.1.1.2). Catalysed by NADH-quinone oxidoreductase subunit A: FRD01_21690; NADH-quinone oxidoreductase subunit B: FRD01_21695; NADH-quinone oxidoreductase subunit C: FRD01_21700; NADH-quinone oxidoreductase subunit D: FRD01_21705; NADH-quinone oxidoreductase subunit E: FRD01_00060; NADH-quinone oxidoreductase subunit F: nuoF (FRD01_00055); NADH-quinone oxidoreductase subunit G: FRD01_21710; NADH-quinone oxidoreductase subunit H: FRD01_21715; NADH-quinone oxidoreductase subunit I: FRD01_21720; NADH-quinone oxidoreductase subunit J: FRD01_00050; NADH-quinone oxidoreductase subunit K: nuoK (FRD01_00045); NADH-quinone oxidoreductase subunit L: nuoL (FRD01_00040); NADH-quinone oxidoreductase subunit M: FRD01_00035; NADH-quinone oxidoreductase subunit N: FRD01_00030.
  D-Ribose 5-phosphate <=> 5-Phospho-alpha-D-ribose 1-diphosphate. ATP + D-Ribose 5-phosphate <=> AMP + 5-Phospho-alpha-D-ribose 1-diphosphate (R01049, EC 2.7.6.1). Catalysed by ribose-phosphate pyrophosphokinase: FRD01_00420, FRD01_07090.
  2-Oxoadipate <=> Glutaryl-CoA. 2-Oxoadipate + CoA + NAD+ <=> Glutaryl-CoA + CO2 + NADH + H+ (R01933, EC 1.2.1.-). Catalysed by dihydrolipoyl dehydrogenase: lpdA, FRD01_17225; 2-oxoglutarate dehydrogenase E2 component (dihydrolipoamide succinyltransferase): odhB, FRD01_16945.
  Malonyl-[acyl-carrier protein] + Hexadecanoyl-[acp] <=> 3-Oxostearoyl-[acp]. Hexadecanoyl-[acp] + Malonyl-[acyl-carrier protein] <=> 3-Oxostearoyl-[acp] + Acyl-carrier protein + CO2 (R07762, EC 2.3.1.179, 2.3.1.41). Catalysed by 3-oxoacyl-[acyl-carrier-protein] synthase I: FRD01_14265; 3-oxoacyl-[acyl-carrier-protein] synthase II: FRD01_14285.
  3-Oxostearoyl-[acp] <=> (3R)-3-Hydroxyoctadecanoyl-[acyl-carrier protein]. 3-Oxostearoyl-[acp] + NADPH + H+ <=> (3R)-3-Hydroxyoctadecanoyl-[acyl-carrier protein] + NADP+ (R07763, EC 1.1.1.100). Catalysed by 3-oxoacyl-[acyl-carrier protein] reductase: FRD01_08980, fabG.
  Retinol <=> Retinal. Retinol + NAD+ <=> Retinal + NADH + H+ (R02124, EC 1.1.1.1). Catalysed by S-(hydroxymethyl)glutathione dehydrogenase / alcohol dehydrogenase: FRD01_15905.
  Zeaxanthin <=> Adonixanthin. Zeaxanthin + 2 Reduced acceptor + 2 Oxygen <=> Adonixanthin + 2 Acceptor + 3 H2O (R07571, EC 1.14.99.64). Catalysed by beta-carotene/zeaxanthin 4-ketolase: FRD01_08870.
  Adonixanthin <=> Astaxanthin. Adonixanthin + 2 Reduced acceptor + 2 Oxygen <=> Astaxanthin + 2 Acceptor + 3 H2O (R07573, EC 1.14.99.64). Catalysed by beta-carotene/zeaxanthin 4-ketolase: FRD01_08870.
  CoA <=> Acyl-carrier protein. CoA + Apo-[acyl-carrier protein] <=> Adenosine 3',5'-bisphosphate + Acyl-carrier protein (R01625, EC 2.7.8.-). Catalysed by 4'-phosphopantetheinyl transferase: FRD01_08680.
  Acetoacetyl-CoA <=> Acetoacetate. Succinyl-CoA + Acetoacetate <=> Succinate + Acetoacetyl-CoA (R00410, EC 2.8.3.5). Catalysed by 3-oxoacid CoA-transferase subunit A: FRD01_17985; 3-oxoacid CoA-transferase subunit B: FRD01_17990.
  Acetoacetyl-CoA <=> (S)-3-Hydroxybutanoyl-CoA. (S)-3-Hydroxybutanoyl-CoA + NADP+ <=> Acetoacetyl-CoA + NADPH + H+ (R01976, EC 1.1.1.157). Catalysed by 3-hydroxybutyryl-CoA dehydrogenase: FRD01_02140.
  (S)-3-Hydroxybutanoyl-CoA <=> (R)-3-Hydroxybutanoyl-CoA (R03276, EC 5.1.2.3). Catalysed by 3-hydroxyacyl-CoA dehydrogenase / enoyl-CoA hydratase / 3-hydroxybutyryl-CoA epimerase: fadJ.
  (R)-3-Hydroxybutanoyl-CoA <=> Poly-beta-hydroxybutyrate. n (R)-3-Hydroxybutanoyl-CoA <=> Poly-beta-hydroxybutyrate + n CoA (R04254, EC 2.3.1.304). Catalysed by poly[(R)-3-hydroxyalkanoate] polymerase subunit PhaC: FRD01_08985, FRD01_09035.
  Crotonoyl-CoA <=> Butanoyl-CoA. Butanoyl-CoA + NAD+ <=> Crotonoyl-CoA + NADH + H+ (R01171, EC 1.3.1.44). Catalysed by enoyl-[acyl-carrier protein] reductase / trans-2-enoyl-CoA reductase (NAD+): FRD01_11875.
  3-Oxopropanoate <=> beta-Alanine. beta-Alanine + 2-Oxoglutarate <=> 3-Oxopropanoate + L-Glutamate (R00908, EC 2.6.1.55). Catalysed by taurine---2-oxoglutarate transaminase: FRD01_15770.
  Propanoyl-CoA <=> 2-Methylacetoacetyl-CoA. Propanoyl-CoA + Acetyl-CoA <=> CoA + 2-Methylacetoacetyl-CoA (R00927, EC 2.3.1.16). Catalysed by acetyl-CoA acyltransferase: FRD01_06855, FRD01_08630, FRD01_23250.
  L-Glutamate <=> L-Glutamine. L-Glutamine + H2O <=> L-Glutamate + Ammonia (R00256, EC 3.5.1.2, 6.3.5.5). Catalysed by carbamoyl-phosphate synthase large subunit: carB; carbamoyl-phosphate synthase small subunit: carA; phosphoribosylformylglycinamidine synthase subunit PurQ / glutaminase: purQ.
  L-Glutamate <=> D-Glutamate (R00260, EC 5.1.1.3). Catalysed by glutamate racemase: FRD01_20070.
  L-Glutamate <=> (S)-1-Pyrroline-5-carboxylate. (S)-1-Pyrroline-5-carboxylate + NAD+ + 2 H2O <=> L-Glutamate + NADH + H+ (R00707, EC 1.2.1.88). Catalysed by RHH-type transcriptional regulator, proline utilization regulon repressor / proline dehydrogenase / delta 1-pyrroline-5-carboxylate dehydrogenase: pruA.
  2-Oxoglutarate <=> L-Glutamate. L-Glutamate + NAD+ + H2O <=> 2-Oxoglutarate + Ammonia + NADH + H+ (R00243, EC 1.4.1.3). Catalysed by glutamate dehydrogenase (NAD(P)+): FRD01_04400.
  (4R)-4-Hydroxy-2-oxoglutarate <=> L-erythro-4-Hydroxyglutamate. L-erythro-4-Hydroxyglutamate + 2-Oxoglutarate <=> (4R)-4-Hydroxy-2-oxoglutarate + L-Glutamate (R05052, EC 2.6.1.1). Catalysed by aspartate aminotransferase: FRD01_06270, FRD01_11650, FRD01_23950.
  L-erythro-4-Hydroxyglutamate <=> L-1-Pyrroline-3-hydroxy-5-carboxylate. L-1-Pyrroline-3-hydroxy-5-carboxylate + NAD+ + 2 H2O <=> L-erythro-4-Hydroxyglutamate + NADH + H+ (R04444, EC 1.2.1.88). Catalysed by RHH-type transcriptional regulator, proline utilization regulon repressor / proline dehydrogenase / delta 1-pyrroline-5-carboxylate dehydrogenase: pruA.
